Path2Models BMID000000140462: Galactose metabolism
Organism: Mycoplasma haemocanis (strain Illinois)
4 reactions and 1 gene.
The model assigns no subsystems; reactions are grouped by the KEGG pathway of their KEGG reaction, so a group may be only a fragment of its pathway. Arrows are two-way because the pipeline did not curate directions.

1. ATP:D-tagatose-6-phosphate 1-phosphotransferase, EC 2.7.1.11, 2.7.1.144, 2.7.1.145, 2.7.1.56
   H(+) + D-tagatose 1,6-bisphosphate + ADP <-> ATP + D-tagatofuranose 6-phosphate(2-)  (intracellular)
   Genes: MHC_05475

2. CTP:D-Tagatose 6-phosphate 1-phosphotransferase, EC 2.7.1.11
   2 H(+) + D-tagatose 1,6-bisphosphate + CDP <-> CTP(3-) + D-tagatofuranose 6-phosphate(2-)  (intracellular)
   Genes: MHC_05475

3. UTP:D-Tagatose 6-phosphate 1-phosphotransferase, EC 2.7.1.11
   2 H(+) + D-tagatose 1,6-bisphosphate + UDP <-> UTP (3-) + D-tagatofuranose 6-phosphate(2-)  (intracellular)
   Genes: MHC_05475

4. ITP:D-Tagatose 6-phosphate 1-phosphotransferase, EC 2.7.1.11
   2 H(+) + D-tagatose 1,6-bisphosphate + IDP <-> ITP(3-) + D-tagatofuranose 6-phosphate(2-)  (intracellular)
   Genes: MHC_05475